UTP and CTP dephosphorylation I in an organism or community that the file does not name
Subsystem of ec042 (PaulineGHG/aucomana), a genome-scale metabolic model of an organism or community that the file does not name. It holds 5 reactions and 8 genes.

1. CTP synthetase (CTPSYN-RXN)
   ATP + L-glutamine + UTP + H2O → 2 H+ + ADP + phosphate + CTP + L-glutamate  (cytosol)
   Genes: EC042_2979

2. CTP diphosphohydrolase (RXN-12195)
   H2O + CTP → H+ + phosphate + CDP  (cytosol)
   Genes: EC042_3161

3. UTP diphosphohydrolase (RXN-12196)
   H2O + UTP → H+ + phosphate + UDP  (cytosol)
   Genes: EC042_3161

4. protein UshA precursor [includes: UDP-sugar hydrolase; 5'-nucleotidase] (RXN-14025)
   UMP + H2O → uridine + phosphate  (cytosol)
   Genes: (EC042_4316) or (EC042_0520) or (EC042_0703) or (EC042_2532) or (EC042_2938) or (EC042_4870)

5. protein UshA precursor [includes: UDP-sugar hydrolase; 5'-nucleotidase] (RXN-14026)
   CMP + H2O → cytidine + phosphate  (cytosol)
   Genes: (EC042_4316) or (EC042_0520) or (EC042_0703) or (EC042_2532) or (EC042_2938) or (EC042_4870)